One subsystem of Path2Models BMID000000141362, a genome-scale metabolic model of Lactobacillus buchneri (strain NRRL B-30929): 1 reaction and 2 genes.
The model assigns no subsystems; reactions are grouped by the KEGG pathway of their KEGG reaction, so a group may be only a fragment of its pathway. Arrows are two-way because the pipeline did not curate directions.

1. MNXR17580_i, EC 3.2.1.31
   H2O + MNXM9339 <=> D-glucopyranuronate + MNXM9322  (intracellular)
   Genes: Lbuc_0207 or Lbuc_1849

Subsystem: Glycosaminoglycan degradation